Pathway: Arginine and proline metabolism - Salmonella enterica subsp. enterica serovar Enteritidis OLF-SE1-1019-1
KEGG pathway senl00330
Organism: Salmonella enterica subsp. enterica serovar Enteritidis OLF-SE1-1019-1 (Prokaryotes > Bacteria > Enterobacteria > Salmonella)
Derived from the reference map by orthology, which does not show that the pathway is active here.
Class: Metabolism > Amino acid metabolism

[Arginine succinyltransferase pathway, arginine => glutamate (module M00879, complete in this genome)]
1. L-Arginine => N2-Succinyl-L-arginine. Succinyl-CoA + L-Arginine <=> CoA + N2-Succinyl-L-arginine (R00832, EC 2.3.1.109). Catalysed by arginine N-succinyltransferase: IY59_09205.
2. N2-Succinyl-L-arginine => N2-Succinyl-L-ornithine. N2-Succinyl-L-arginine + 2 H2O <=> N2-Succinyl-L-ornithine + CO2 + 2 Ammonia (R04189, EC 3.5.3.23). Catalysed by succinylarginine dihydrolase: IY59_09195.
3. N2-Succinyl-L-ornithine => N-Succinyl-L-glutamate 5-semialdehyde. N2-Succinyl-L-ornithine + 2-Oxoglutarate <=> N-Succinyl-L-glutamate 5-semialdehyde + L-Glutamate (R04217, EC 2.6.1.81). Catalysed by succinylornithine aminotransferase: IY59_09210.
4. N-Succinyl-L-glutamate 5-semialdehyde => N-Succinyl-L-glutamate. N-Succinyl-L-glutamate 5-semialdehyde + NAD+ + H2O <=> N-Succinyl-L-glutamate + NADH + H+ (R05049, EC 1.2.1.71). Catalysed by succinylglutamic semialdehyde dehydrogenase: astD (IY59_09200).
5. N-Succinyl-L-glutamate => L-Glutamate. N-Succinyl-L-glutamate + H2O <=> L-Glutamate + Succinate (R00411, EC 3.5.1.96). Catalysed by succinylglutamate desuccinylase: IY59_09190.

[Polyamine biosynthesis, arginine => agmatine => putrescine => spermidine (module M00133, complete in this genome)]
1. L-Arginine => Agmatine. L-Arginine <=> Agmatine + CO2 (R00566, EC 4.1.1.19). Catalysed by arginine decarboxylase: IY59_21550; arginine decarboxylase: IY59_15500.
2. Agmatine => Putrescine. Agmatine + H2O <=> Putrescine + Urea (R01157, EC 3.5.3.11). Catalysed by agmatinase: IY59_15450.
3. New starting compound: S-Adenosyl-L-methionine => S-Adenosylmethioninamine. S-Adenosyl-L-methionine + H+ <=> S-Adenosylmethioninamine + CO2 (R00178, EC 4.1.1.50). Catalysed by S-adenosylmethionine decarboxylase: IY59_00870.
4. S-Adenosylmethioninamine + Putrescine => Spermidine. S-Adenosylmethioninamine + Putrescine <=> 5'-Methylthioadenosine + Spermidine (R01920, EC 2.5.1.16). Catalysed by spermidine synthase: IY59_00875.

[Proline biosynthesis, glutamate => proline (module M00015, complete in this genome)]
1. L-Glutamate => L-Glutamyl 5-phosphate. ATP + L-Glutamate <=> ADP + L-Glutamyl 5-phosphate (R00239, EC 2.7.2.11). Catalysed by glutamate 5-kinase: IY59_01580.
2. L-Glutamyl 5-phosphate => L-Glutamate 5-semialdehyde. L-Glutamate 5-semialdehyde + Orthophosphate + NADP+ <=> L-Glutamyl 5-phosphate + NADPH + H+ (R03313, EC 1.2.1.41). Catalysed by glutamate-5-semialdehyde dehydrogenase: IY59_01585.
3. L-Glutamate 5-semialdehyde <=> (S)-1-Pyrroline-5-carboxylate. L-Glutamate 5-semialdehyde <=> (S)-1-Pyrroline-5-carboxylate + H2O (R03314). Non-enzymatic.
4. (S)-1-Pyrroline-5-carboxylate <=> L-Proline. L-Proline + NADP+ <=> (S)-1-Pyrroline-5-carboxylate + NADPH + H+ (R01251, EC 1.5.1.2). Catalysed by pyrroline-5-carboxylate reductase: IY59_01925.

[Proline degradation, proline => glutamate (module M00970, complete in this genome)]
1. L-Proline => (S)-1-Pyrroline-5-carboxylate. L-Proline + Quinone <=> (S)-1-Pyrroline-5-carboxylate + Hydroquinone (R01253, EC 1.5.5.2). Catalysed by RHH-type transcriptional regulator, proline utilization regulon repressor / proline dehydrogenase / delta 1-pyrroline-5-carboxylate dehydrogenase: putA (IY59_05180).
2. (S)-1-Pyrroline-5-carboxylate <=> L-Glutamate 5-semialdehyde. L-Glutamate 5-semialdehyde <=> (S)-1-Pyrroline-5-carboxylate + H2O (R03314). Non-enzymatic.
3. L-Glutamate 5-semialdehyde => L-Glutamate. L-Glutamate 5-semialdehyde + NADP+ + H2O <=> L-Glutamate + NADPH + H+ (R13148, EC 1.2.1.88). Catalysed by RHH-type transcriptional regulator, proline utilization regulon repressor / proline dehydrogenase / delta 1-pyrroline-5-carboxylate dehydrogenase: putA.

[Further reactions]
* gamma-L-Glutamylputrescine => gamma-Glutamyl-gamma-aminobutyraldehyde. gamma-L-Glutamylputrescine + H2O + Oxygen <=> gamma-Glutamyl-gamma-aminobutyraldehyde + Ammonia + Hydrogen peroxide (R07415, EC 1.4.3.-). Catalysed by gamma-glutamylputrescine oxidase: IY59_15710.
* (S)-1-Pyrroline-5-carboxylate <=> L-Proline. L-Proline + NAD+ <=> (S)-1-Pyrroline-5-carboxylate + NADH + H+ (R01248, EC 1.5.1.2). Catalysed by pyrroline-5-carboxylate reductase: IY59_01925.
* L-Ornithine => Putrescine. L-Ornithine <=> Putrescine + CO2 (R00670, EC 4.1.1.17). Catalysed by ornithine decarboxylase: IY59_03475, IY59_15635.
* 4-Aminobutyraldehyde => 4-Aminobutanoate. 4-Aminobutyraldehyde + NAD+ + H2O <=> 4-Aminobutanoate + NADH + H+ (R02549, EC 1.2.1.19). Catalysed by aminobutyraldehyde dehydrogenase: IY59_07720.
* Putrescine => N-Acetylputrescine. Acetyl-CoA + Putrescine <=> CoA + N-Acetylputrescine (R01154, EC 2.3.1.57). Catalysed by diamine N-acetyltransferase: IY59_08195.
* Putrescine => 4-Aminobutyraldehyde. Putrescine + 2-Oxoglutarate <=> 4-Aminobutyraldehyde + L-Glutamate (R01155, EC 2.6.1.82). Catalysed by putrescine aminotransferase: IY59_16180.
* Creatinine => N-Methylhydantoin. Creatinine + H2O <=> N-Methylhydantoin + Ammonia (R02922, EC 3.5.4.21). Catalysed by cytosine/creatinine deaminase: IY59_16750.
* L-Glutamate 5-semialdehyde => L-Glutamate. L-Glutamate 5-semialdehyde + NAD+ + H2O <=> L-Glutamate + NADH + H+ (R00245, EC 1.2.1.88). Catalysed by RHH-type transcriptional regulator, proline utilization regulon repressor / proline dehydrogenase / delta 1-pyrroline-5-carboxylate dehydrogenase: putA.
* (S)-1-Pyrroline-5-carboxylate => L-Glutamate. (S)-1-Pyrroline-5-carboxylate + NAD+ + 2 H2O <=> L-Glutamate + NADH + H+ (R00707, EC 1.2.1.88). Catalysed by RHH-type transcriptional regulator, proline utilization regulon repressor / proline dehydrogenase / delta 1-pyrroline-5-carboxylate dehydrogenase: putA.
* L-1-Pyrroline-3-hydroxy-5-carboxylate => Hydroxyproline. Hydroxyproline + NAD+ <=> L-1-Pyrroline-3-hydroxy-5-carboxylate + NADH + H+ (R03291, EC 1.5.1.2). Catalysed by pyrroline-5-carboxylate reductase: IY59_01925.
* L-1-Pyrroline-3-hydroxy-5-carboxylate => Hydroxyproline. Hydroxyproline + NADP+ <=> L-1-Pyrroline-3-hydroxy-5-carboxylate + NADPH + H+ (R03293, EC 1.5.1.2). Catalysed by pyrroline-5-carboxylate reductase: IY59_01925.
* L-4-Hydroxyglutamate semialdehyde => L-erythro-4-Hydroxyglutamate. L-erythro-4-Hydroxyglutamate + NADH + H+ <=> L-4-Hydroxyglutamate semialdehyde + NAD+ + H2O (R05051, EC 1.2.1.88). Catalysed by RHH-type transcriptional regulator, proline utilization regulon repressor / proline dehydrogenase / delta 1-pyrroline-5-carboxylate dehydrogenase: putA.
* L-erythro-4-Hydroxyglutamate => (4R)-4-Hydroxy-2-oxoglutarate. L-erythro-4-Hydroxyglutamate + 2-Oxoglutarate <=> (4R)-4-Hydroxy-2-oxoglutarate + L-Glutamate (R05052, EC 2.6.1.1). Catalysed by aspartate aminotransferase: IY59_04750.
* L-1-Pyrroline-3-hydroxy-5-carboxylate => L-erythro-4-Hydroxyglutamate. L-1-Pyrroline-3-hydroxy-5-carboxylate + NAD+ + 2 H2O <=> L-erythro-4-Hydroxyglutamate + NADH + H+ (R04444, EC 1.2.1.88). Catalysed by RHH-type transcriptional regulator, proline utilization regulon repressor / proline dehydrogenase / delta 1-pyrroline-5-carboxylate dehydrogenase: putA.
* L-1-Pyrroline-3-hydroxy-5-carboxylate => L-erythro-4-Hydroxyglutamate. L-1-Pyrroline-3-hydroxy-5-carboxylate + NADP+ + 2 H2O <=> L-erythro-4-Hydroxyglutamate + NADPH + H+ (R04445, EC 1.2.1.88). Catalysed by RHH-type transcriptional regulator, proline utilization regulon repressor / proline dehydrogenase / delta 1-pyrroline-5-carboxylate dehydrogenase: putA.
* Peptide => L-Proline. Peptide + H2O <=> L-Proline + Peptide (R00135, EC 3.4.11.5). Catalysed by proline iminopeptidase: IY59_08820.

[Modules complete in this genome]
* Polyamine biosynthesis, arginine => agmatine => putrescine => spermidine (M00133)
* Proline biosynthesis, glutamate => proline (M00015)
* Arginine succinyltransferase pathway, arginine => glutamate (M00879)
* Proline degradation, proline => glutamate (M00970)
